A KEGG organism pathway
Organism: Methylorubrum extorquens PA1 (Prokaryotes > Bacteria > Alphaproteobacteria > Methylorubrum)
Genes are placed on KEGG's reference pathway by orthology. The organism may not use every step.

Reactions
2-Chloroethanol => Chloroacetaldehyde. 2-Chloroethanol + 2 Ferricytochrome c <=> Chloroacetaldehyde + 2 Ferrocytochrome c + 2 H+ (R05285, EC 1.1.2.8). Catalysed by alcohol dehydrogenase (cytochrome c): Mext_1339.
Chloroacetic acid => Glycolate. Chloroacetic acid + H2O <=> Glycolate + Hydrochloric acid (R05287, EC 3.8.1.2, 3.8.1.3). Catalysed by 2-haloacid dehalogenase: Mext_3296; haloacetate dehalogenase: Mext_3868.
2-Chloroethanol => Chloroacetaldehyde. 2-Chloroethanol + 2 Ferricytochrome cL <=> Chloroacetaldehyde + 2 Ferrocytochrome cL + 2 H+ (R09128, EC 1.1.2.7). Catalysed by methanol dehydrogenase (cytochrome c) subunit 1: Mext_4150; methanol dehydrogenase (cytochrome c) subunit 2: Mext_4147.

This pathway is Chloroalkane and chloroalkene degradation - Methylorubrum extorquens PA1.
KEGG pathway mex00625
Class: Metabolism > Xenobiotics biodegradation and metabolism
